Reactions with no subsystem in Pseudomonas aeruginosa PAO579
Subsystem of AGORA2 Pseudomonas aeruginosa PAO579, a genome-scale metabolic model of Pseudomonas aeruginosa PAO579, version 2.01. It holds 6 reactions and 5 genes.

- arachidonate + O2 => 15(S)-HPETE(1-) in the cytoplasm. Arachidonate 15-Lipoxygenase (EC 1.13.11.33), encoded by WP_010895542.1.
- Ephedrine + NAD+ <=> 2 H+ + NADH + (R)-2-Methylimino-1-phenylpropan-1-ol in the cytoplasm. (-)-Ephedrine:NAD+ 2-oxidoreductase, encoded by A161_RS34755.
- timnodonic acid C20:5, n-3 <=> (5Z,7E,9E,14Z,17Z)-Eicosapentaenoate in the cytoplasm. (5Z,8Z,11Z,14Z,17Z)-eicosapentaenoate delta8,11-delta7,9-isomerase, encoded by WP_003093628.1_B or WP_003093628.1_A.
- linoleate + O2 <=> 13S-Hydroperoxy-9Z,11E-octadecadienoic acid in the cytoplasm. Linoleate:oxygen 13-oxidoreductase, encoded by WP_010895542.1.
- trans-Zeatin + UDP-alpha-D-xylose(2-) <=> H+ + O-beta-D-Xyloxylzeatin + UDP in the cytoplasm. UDP-D-xylose:zeatin O-beta-D-xylosyltransferase, encoded by WP_003091193.1.
- 0.0079397 10-Formyltetrahydrofolate + 0.0079397 2-Demethylmenaquinone 8 + 0.0079397 5-Methyltetrahydrofolate + 0.0079397 acyl carrier protein + 0.0018061 Peptidoglycan polymer (n subunits) + 0.0079397 Adenosylcobalamin + 0.26756 L-alanine + 0.0079397 S-Adenosyl-L-methionine + 0.1934 L-arginine + 0.14833 L-asparagine + 0.14833 L-aspartate + 41.2914 ATP + 0.0079397 calcium(2+) + 0.0079397 Chloride + 0.0085871 cardiolipin (tetraoctadecanoyl, n-C18:0) + 0.0085871 cardiolipin (14-methyl-hexadecanoyl, anteiso-C17) + 0.0085871 cardiolipin (15-methyl-hexadecanoyl, iso-C17) + 0.0079397 CoA + 0.0079397 Co2+ + 0.025039 core oligosaccharide lipid A + 0.026124 CTP + 0.0079397 Cu2+ + 0.056954 L-cysteine + 0.0090011 dATP + 0.017868 dCTP + 0.017868 dGTP + DNA replication + 0.02504 dTDP-L-rhamnose + 0.0090011 dTTP + 0.0079397 FAD + 0.0079397 Fe2+ + 0.0079397 Fe3+ + 0.261 L-glutamine + 0.261 L-glutamate + 0.40933 Glycine + 0.0079397 Reduced glutathione + 0.042403 GTP + 41.257 H+ + 0.081948 L-histidine + 0.27043 L-isoleucine + 0.0079397 potassium + 0.02504 KDO(2)-lipid IV(A) with laurate + 0.34746 L-leucine + 0.3237 L-lysine + 0.1135 L-methionine + 0.0079397 magnesium + 0.0079397 Mn2+ + 0.0079397 Menaquinone 8 + 0.0079397 NAD+ + 0.0079397 NADP+ + 0.0085871 phosphatidylethanolamine (dioctadecanoyl, n-C18:0) + 0.0085871 Phosphatidylethanolamine (14-methyl-hexadecanoyl, anteiso-C17) + 0.0085871 Phosphatidylethanolamine (15-methyl-hexadecanoyl, iso-C17) + 0.0085871 Phosphatidylglycerol (dioctadecanoyl, n-C18:0) + 0.0085871 Phosphatidylglycerol (14-methyl-hexadecanoyl, anteiso-C17) + 0.0085871 Phosphatidylglycerol (15-methyl-hexadecanoyl, iso-C17) + 0.17619 L-phenylalanine + 0.0079397 Protoheme + 0.16103 L-proline + Protein biosynthesis + 0.0079397 Putrescine + 0.0079397 Pyridoxal 5-phosphate + 0.0079397 Ubiquinone-8 + 0.0079397 Riboflavin + RNA transcription + 0.21675 L-serine + 0.0079397 Siroheme + 0.0079397 sulfate + 0.0079397 Spermidine + 0.0079397 5,6,7,8-Tetrahydrofolate + 0.0079397 Thiamine diphosphate + 0.18684 L-threonine + 0.054496 L-tryptophan + 0.11104 L-tyrosine + 0.0018061 Undecaprenyl diphosphate + 0.028225 UTP + 0.30772 L-valine + 0.0079397 Zinc => 0.0072242 Peptidoglycan polymer (n-1 subunits) + 41.257 ADP + 0.0079397 apoprotein + Produced biomass + 0.0079397 Cobinamide + 0.0079397 5,6-Dimethylbenzimidazole + 45.354 H2O + 41.2491 phosphate + 0.18488 Diphosphate in the cytoplasm. bio1, no gene assigned.